Purine metabolism in an organism or community that the file does not name
Subsystem of Multi-compartment Zinderia-Clastoptera model (na423/symbiosis_Warburg), a genome-scale metabolic model of an organism or community that the file does not name. It holds 32 reactions and 1 gene.

- ATP + IDP <-> ADP + ITP in the zinderia. ZIN_NDPK9 (EC 2.7.4.6), encoded by ZICARI_122.
- ATP + dADP <-> ADP + dATP in the zinderia. ZIN_NDPK8 (EC 2.7.4.6), encoded by ZICARI_122.
- ATP + GDP -> ADP + GTP in the zinderia. ZIN_NDPK1 (EC 2.7.4.6), encoded by ZICARI_122.
- ATP + dGDP -> ADP + dGTP in the zinderia. ZIN_NDPK5 (EC 2.7.4.6), encoded by ZICARI_122.
- GDP + Reduced thioredoxin -> dGDP + H2O + Oxidized thioredoxin in the clastoptera. CLA_RNDR2 (EC 1.17.4.1), no gene assigned.
- ATP + dGDP -> ADP + dGTP in the clastoptera. CLA_NDPK5 (EC 2.7.4.6), no gene assigned.
- dGTP + H2O -> dGMP + H+ + Diphosphate in the clastoptera. CLA_NTPP1 (EC 3.6.1.9), no gene assigned.
- ATP + dGMP -> ADP + dGDP in the clastoptera. CLA_DGK1 (EC 2.7.4.8), no gene assigned.
- ADP + Reduced thioredoxin -> dADP + H2O + Oxidized thioredoxin in the clastoptera. CLA_RNDR1 (EC 1.17.4.1), no gene assigned.
- ATP + dAMP <-> ADP + dADP in the clastoptera. CLA_ATDAM (EC 2.7.4.3), no gene assigned.
- ATP + dADP -> ADP + dATP in the clastoptera. CLA_NDPK8 (EC 2.7.4.6), no gene assigned.
- L-Glutamine + H2O + 5-Phospho-alpha-D-ribose 1-diphosphate -> L-Glutamate + Diphosphate + 5-Phospho-beta-D-ribosylamine in the clastoptera. CLA_PRDPAR (EC 2.4.2.14), no gene assigned.
- ATP + Glycine + 5-Phospho-beta-D-ribosylamine -> ADP + N1-(5-Phospho-D-ribosyl)glycinamide + H+ + Phosphate in the clastoptera. CLA_PPRGL (EC 6.3.4.13), no gene assigned.
- 10-Formyltetrahydrofolate + N1-(5-Phospho-D-ribosyl)glycinamide <-> N2-Formyl-N1-(5-phospho-D-ribosyl)glycinamide + H+ + 5,6,7,8-Tetrahydrofolate in the clastoptera. CLA_FPGFT (EC 2.1.2.2), no gene assigned.
- ATP + N2-Formyl-N1-(5-phospho-D-ribosyl)glycinamide + L-Glutamine + H2O -> ADP + 2-(Formamido)-N1-(5-phospho-D-ribosyl)acetamidine + L-Glutamate + H+ + Phosphate in the clastoptera. CLA_PRFGS (EC 6.3.5.3), no gene assigned.
- ATP + 2-(Formamido)-N1-(5-phospho-D-ribosyl)acetamidine -> ADP + 5-amino-1-(5-phospho-D-ribosyl)imidazole + 2 H+ + Phosphate in the clastoptera. CLA_PRFGCL (EC 6.3.3.1), no gene assigned.
- 5-amino-1-(5-phospho-D-ribosyl)imidazole + CO2 <-> 5-amino-1-(5-phospho-D-ribosyl)imidazole-4-carboxylate + H+ in the clastoptera. CLA_PRAIC (EC 4.1.1.21), no gene assigned.
- 5-amino-1-(5-phospho-D-ribosyl)imidazole-4-carboxylate + L-Aspartate + ATP -> (S)-2-[5-Amino-1-(5-phospho-D-ribosyl)imidazole-4-carboxamido]succinate + ADP + H+ + Phosphate in the clastoptera. CLA_PRAIS (EC 4.1.1.21), no gene assigned.
- (S)-2-[5-Amino-1-(5-phospho-D-ribosyl)imidazole-4-carboxamido]succinate <-> 5-Amino-1-(5-Phospho-D-ribosyl)imidazole-4-carboxamide + Fumarate in the clastoptera. CLA_AIAL (EC 4.3.2.2), no gene assigned.
- 10-Formyltetrahydrofolate + 5-Amino-1-(5-Phospho-D-ribosyl)imidazole-4-carboxamide <-> 5-Formamido-1-(5-phospho-D-ribosyl)imidazole-4-carboxamide + 5,6,7,8-Tetrahydrofolate in the clastoptera. CLA_FPAIF (EC 2.1.2.3), no gene assigned.
- 5-Formamido-1-(5-phospho-D-ribosyl)imidazole-4-carboxamide <-> H2O + IMP in the clastoptera. CLA_ICH (EC 2.1.2.3), no gene assigned.
- H2O + IMP + Nicotinamide adenine dinucleotide -> H+ + Nicotinamide adenine dinucleotide - reduced + Xanthosine 5'-phosphate in the clastoptera. CLA_IMPD (EC 1.1.1.205), no gene assigned.
- ATP + Ammonium + Xanthosine 5'-phosphate -> AMP + GMP + 2 H+ + Diphosphate in the clastoptera. CLA_GMPS (EC 6.3.5.2), no gene assigned.
- ATP + GMP -> ADP + GDP in the clastoptera. CLA_GK1 (EC 2.7.4.8), no gene assigned.
- ATP + L-Glutamine + H2O + Xanthosine 5'-phosphate -> AMP + L-Glutamate + GMP + 2 H+ + Diphosphate in the clastoptera. CLA_GMPS2 (EC 6.3.5.2), no gene assigned.
- L-Aspartate + GTP + IMP -> N6-(1,2-Dicarboxyethyl)-AMP + GDP + 2 H+ + Phosphate in the clastoptera. CLA_ADSS (EC 6.3.4.4), no gene assigned.
- N6-(1,2-Dicarboxyethyl)-AMP -> AMP + Fumarate in the clastoptera. CLA_AALfum (EC 4.3.2.2), no gene assigned.
- AMP + ATP -> 2 ADP in the clastoptera. CLA_ATAM (EC 2.7.4.3), no gene assigned.
- ATP + GDP -> ADP + GTP in the clastoptera. CLA_NDPK1 (EC 2.7.4.6), no gene assigned.
- AMP + H2O + H+ -> IMP + Ammonium in the clastoptera. CLA_AMPDA (EC 3.5.4.6), no gene assigned.
- GDP + H2O -> GMP + H+ + Phosphate in the clastoptera. CLA_NDP3 (EC 3.6.1.6), no gene assigned.
- GTP + H2O -> GMP + H+ + Diphosphate in the clastoptera. CLA_NTPP2 (EC 3.6.1.9), no gene assigned.